One subsystem of Path2Models BMID000000142756, a genome-scale metabolic model of Streptococcus suis D9: 13 reactions and 10 genes.
The model assigns no subsystems; reactions are grouped by the KEGG pathway of their KEGG reaction, so a group may be only a fragment of its pathway. Arrows are two-way because the pipeline did not curate directions.

1. sn-Glycero-3-phosphoethanolamine glycerophosphohydrolase, EC 3.1.4.2, 3.1.4.46
   H2O + sn-glycero-3-phosphoethanolamine zwitterion ⇌ H(+) + ethanolamine + sn-glycerol 3-phosphate(2-)  (intracellular)
   Genes: SSUD9_0194 or SSUD9_1117

2. acyl-CoA:sn-glycerol-3-phosphate 1-O-acyltransferase, EC 2.3.1.15
   CoA + 1-acyl-sn-glycerol 3-phosphate ⇌ acyl-CoA + sn-glycerol 3-phosphate(2-)  (intracellular)
   Genes: SSUD9_0026 or SSUD9_0913

3. acyl-CoA:1-acyl-sn-glycerol-3-phosphate 2-O-acyltransferase, EC 2.3.1.51
   a 1,2-diacylglycerol-3-phosphate + CoA ⇌ 1-acyl-sn-glycerol 3-phosphate + acyl-CoA  (intracellular)
   Genes: SSUD9_0821

4. sn-Glycerol-3-phosphate:NAD+ 2-oxidoreductase, EC 1.1.1.261, 1.1.1.8, 1.1.1.94
   H(+) + NADH(2-) + glycerone phosphate ⇌ sn-glycerol 3-phosphate(2-) + NAD(+)  (intracellular)
   Genes: SSUD9_2061

5. sn-Glycerol-3-phosphate:NADP+ 2-oxidoreductase, EC 1.1.1.261, 1.1.1.94
   H(+) + NADPH + glycerone phosphate ⇌ NADP(+) + sn-glycerol 3-phosphate(2-)  (intracellular)
   Genes: SSUD9_2061

6. sn-Glycero-3-phosphocholine glycerophosphohydrolase, EC 3.1.4.2, 3.1.4.46
   H2O + L-alpha-glycerophosphocholine ⇌ H(+) + sn-glycerol 3-phosphate(2-) + choline  (intracellular)
   Genes: SSUD9_0194 or SSUD9_1117

7. CDP-diacylglycerol:sn-glycerol-3-phosphate 3-phosphatidyltransferase, EC 2.7.8.5
   H(+) + CMP + 3-(3-sn-phosphatidyl)-sn-glycerol 1-phosphate ⇌ a CDP-diacylglycerol + sn-glycerol 3-phosphate(2-)  (intracellular)
   Genes: SSUD9_2171

8. CTP:phosphatidate cytidyltransferase, EC 2.7.7.41
   H(+) + diphosphate(3-) + a CDP-diacylglycerol ⇌ H(+) + a 1,2-diacylglycerol-3-phosphate + CTP(3-)  (intracellular)
   Genes: SSUD9_1982

9. ATP:1,2-diacylglycerol 3-phosphotransferase, EC 2.7.1.107
   H(+) + a 1,2-diacylglycerol-3-phosphate + ADP ⇌ ATP + 1,2-diacyl-sn-glycerol  (intracellular)
   Genes: SSUD9_0586

10. 1,2-diacyl-sn-glycerol 3-phosphate phosphohydrolase, EC 3.1.3.4, 3.1.3.81
   1,2-diacyl-sn-glycerol + phosphate ⇌ a 1,2-diacylglycerol-3-phosphate + H2O  (intracellular)
   Genes: SSUD9_0586

11. CTP:1,2-diacyl-sn-glycerol 3-phosphotransferase, EC 2.7.1.174
   H(+) + a 1,2-diacylglycerol-3-phosphate + CDP ⇌ 1,2-diacyl-sn-glycerol + CTP(3-)  (intracellular)
   Genes: SSUD9_0586

12. CDP-diacylglycerol:phosphatidylglycerol 3-phosphatidyltransferase, EC 2.7.8.-, 2.7.8.5
   H(+) + CMP + a cardiolipin ⇌ a CDP-diacylglycerol + sn-glycerol 3-phosphate(2-)  (intracellular)
   Genes: SSUD9_0682

13. R07390, EC 2.7.8.-
   alditol + a cardiolipin ⇌ 2 sn-glycerol 3-phosphate(2-)  (intracellular)
   Genes: SSUD9_0682

Subsystem: Glycerophospholipid metabolism